Peptidoglycan biosynthesis in Croceibacterium atlanticum
Subsystem of KBase model GCF_001008165.2, a genome-scale metabolic model of Croceibacterium atlanticum. It holds 7 reactions and 4 genes.
The model file names no subsystems; reactions are grouped by the subsystem or pathway that their identifiers have in BiGG, VMH, KEGG or MetaCyc, so a group may be only a fragment of its pathway.

1. Undecaprenyl-diphosphate phosphohydrolase (rxn03901_c0), EC 3.6.1.27
   H2O + Bactoprenyl diphosphate => Phosphate + 2 H+ + Undecaprenylphosphate  (cytosol)
   Genes: WYH_RS05180

2. UDPMurAc(oyl-L-Ala-D-gamma-Glu-L-Lys-D-Ala-D-Ala):undecaprenyl-phosphate phospho-N-acetylmuramoyl-pentapeptide-transferase (rxn03903_c0), EC 2.7.8.13
   Undecaprenylphosphate + UDPMurAc(oyl-L-Ala-D-gamma-Glu-L-Lys-D-Ala-D-Ala) <=> UMP + MurAc(oyl-L-Ala-D-gamma-Glu-L-Lys-D-Ala-D-Ala)-diphospho- undecaprenol  (cytosol)
   Genes: WYH_RS06625

3. UDP-N-acetylmuramoyl-L-alanyl-gamma-D-glutamyl-meso-2,6-diaminopimeloyl-D-alanyl-D-alanine:undecaprenyl-phosphate phospho-N-acetylmuramoyl-pentapeptide-transferase (rxn03904_c0), EC 2.7.8.13
   Undecaprenylphosphate + UDP-N-acetylmuramoyl-L-alanyl-D-glutamyl-6-carboxy-L-lysyl-D-alanyl- D-alanine <=> UMP + Undecaprenyl-diphospho-N-acetylmuramoyl-L-alanyl-D-glutamyl-meso-2-6-diaminopimeloyl-D-alanyl-D-alanine  (cytosol)
   Genes: WYH_RS06625

4. UDP-N-acetyl-D-glucosamine:undecaprenyl-diphospho-N-acetylmuramoyl-L-alanyl-gamma-D-glutamyl-meso-2,6-diaminopimeloyl-D-alanyl-D-alanine 4-beta-N-acetylglucosaminlytransferase (rxn03408_c0), EC 2.4.1.227
   UDP-N-acetylglucosamine + Undecaprenyl-diphospho-N-acetylmuramoyl-L-alanyl-D-glutamyl-meso-2-6-diaminopimeloyl-D-alanyl-D-alanine <=> UDP + Undecaprenyl-diphospho-N-acetylmuramoyl--N-acetylglucosamine-L-ala-D-glu-meso-2-6-diaminopimeloyl-D-ala-D-ala  (cytosol)
   Genes: WYH_RS06610

5. Undecaprenyl-diphospho-N-acetylmuramoyl-(N-acetylglucosamine)- (rxn03409_c0), EC 6.3.1.2
   ATP + NH3 + Undecaprenyl-diphospho-N-acetylmuramoyl--N-acetylglucosamine-L-ala-D-glu-meso-2-6-diaminopimeloyl-D-ala-D-ala => ADP + Phosphate + H+ + Undecaprenyl-diphospho-N-acetylmuramoyl-(N-acetylglucosamine)-L-alanyl-D-glutaminyl-meso-2,6-diaminopimeloyl-D-alanyl-D-alanine  (cytosol)
   Genes: WYH_RS06755

6. UDP-N-acetyl-D-glucosamine:N-acetyl-alpha-D-muramyl(oyl-L-Ala-gamma-D-Glu-L-Lys-D-Ala-D-Ala)-diphosphoundecaprenol 4-beta-N-acetylglucosaminlytransferase (rxn03933_c0), EC 2.4.1.227
   UDP-N-acetylglucosamine + MurAc(oyl-L-Ala-D-gamma-Glu-L-Lys-D-Ala-D-Ala)-diphospho- undecaprenol <=> UDP + Undecaprenyl-diphospho-N-acetylmuramoyl-(N-acetylglucosamine)-L-alanyl-gamma-D-glutamyl-L-lysyl-D-alanyl-D-alanine  (cytosol)
   Genes: WYH_RS06610

7. Undecaprenyl-diphospho-N-acetylmuramoyl-(N-acetylglucosamine)-L-alanyl-gamma-D-glutamyl-L-lysyl-D-alanyl-D-alanine:ammonia ligase (ADP-forming) (rxn03407_c0), EC 6.3.5.-
   ATP + NH3 + Undecaprenyl-diphospho-N-acetylmuramoyl-(N-acetylglucosamine)-L-alanyl-gamma-D-glutamyl-L-lysyl-D-alanyl-D-alanine => ADP + Phosphate + H+ + Undecaprenyl-diphospho-N-acetylmuramoyl-(N-acetylglucosamine)-L-alanyl-D-isoglutaminyl-L-lysyl-D-alanyl-D-alanine  (cytosol)
   Genes: WYH_RS06755

Genes: WYH_RS06610, WYH_RS06625, WYH_RS06755, WYH_RS05180